Cardiolipin Biosynthesis CL(18:4(6Z,9Z,12Z,15Z)/20:2(11Z,14Z)/18:2(9Z,12Z)/18:2(9Z,12Z)) (SMP0329468)

Organism: Mus musculus
Category: Metabolite Pathway / Metabolic

Description
Cardiolipin (CL) is an important component of the inner mitochondrial membrane where it constitutes about 20% of the total lipid composition. It is essential for the optimal function of numerous enzymes that are involved in mitochondrial energy metabolism (Wikipedia). Cardiolipin biosynthesis occurs mainly in the mitochondria, but there also exists an alternative synthesis route for CDP-diacylglycerol that takes place in the endoplasmic reticulum. This second route may supplement this pathway. All membrane-localized enzymes are coloured dark green in the image. First, dihydroxyacetone phosphate (or glycerone phosphate) from glycolysis is used by the cytosolic enzyme glycerol-3-phosphate dehydrogenase [NAD(+)] to synthesize sn-glycerol 3-phosphate. Second, the mitochondrial outer membrane enzyme glycerol-3-phosphate acyltransferase esterifies an acyl-group to the sn-1 position of sn-glycerol 3-phosphate to form 1-acyl-sn-glycerol 3-phosphate (lysophosphatidic acid or LPA). Third, the enzyme 1-acyl-sn-glycerol-3-phosphate acyltransferase converts LPA into phosphatidic acid (PA or 1,2-diacyl-sn-glycerol 3-phosphate) by esterifying an acyl-group to the sn-2 position of the glycerol backbone. PA is then transferred to the inner mitochondrial membrane to continue cardiolipin synthesis. Fourth, magnesium-dependent phosphatidate cytidylyltransferase catalyzes the conversion of PA into CDP-diacylglycerol. Fifth, CDP-diacylglycerol--glycerol-3-phosphate 3-phosphatidyltransferase synthesizes phosphatidylglycerophosphate (PGP). Sixth, phosphatidylglycerophosphatase and protein-tyrosine phosphatase dephosphorylates PGP to form phosphatidylglycerol (PG). Last, cardiolipin synthase catalyzes the synthesis of cardiolipin by transferring a phosphatidyl group from a second CDP-diacylglycerol to PG. It requires a divalent metal cation cofactor.

Reactions among these elements
1. Dihydroxyacetone phosphate + NADH => Glycerol 3-phosphate + NAD; catalysed by Glycerol-3-phosphate dehydrogenase [NAD(+)], cytoplasmic (Gpd1)
2. Stearidonoyl-CoA + Glycerol 3-phosphate => Coenzyme A + LysoPA(18:4(6Z,9Z,12Z,15Z)/0:0); catalysed by Glycerol-3-phosphate acyltransferase (Gpam)
3. LysoPA(18:4(6Z,9Z,12Z,15Z)/0:0) + Eicosadienoyl-CoA => Coenzyme A + PA(18:4(6Z,9Z,12Z,15Z)/20:2(11Z,14Z)); catalysed by 1-Acyl-sn-glycerol-3-phosphate acyltransferase epsilon

Proteins
Glycerol-3-phosphate dehydrogenase [NAD(+)], cytoplasmic (Gpd1, P13707); Glycerol-3-phosphate dehydrogenase [NAD(+)], cytoplasmic (Gpd1, Q5DTS5); 1-Acyl-sn-glycerol-3-phosphate acyltransferase epsilon (Agpat5, Q9D1E8); 1-acyl-sn-glycerol-3-phosphate acyltransferase epsilon (Agpat5, Q8CGN6); Phosphatidate cytidylyltransferase 2 (Cds2, Q99L43); Phosphatidate cytidylyltransferase 2 (Cds2, Q6NSU1); CDP-diacylglycerol--glycerol-3-phosphate 3-phosphatidyltransferase, mitochondrial (Pgs1, Q8BHF7); CDP-diacylglycerol--glycerol-3-phosphate 3-phosphatidyltransferase, mitochondrial (Pgs1, Q8R4R7); Phosphatidylglycerophosphatase and protein-tyrosine phosphatase 1 (Ptpmt1, Q66GT5); Phosphatidylglycerophosphatase and protein-tyrosine phosphatase 1 (Ptpmt1, Q9D622); Glycerol-3-phosphate acyltransferase; Cardiolipin synthase

Genes in the diagram
Gpam, Crls1

Metabolites
CDP-DG(18:2(9Z,12Z)/18:2(9Z,12Z)); Coenzyme A; Cytidine monophosphate; Cytidine triphosphate; Dihydroxyacetone phosphate; Eicosadienoyl-CoA; Glycerol 3-phosphate; Hydrogen Ion; LysoPA(18:4(6Z,9Z,12Z,15Z)/0:0); NAD; NADH; PA(18:4(6Z,9Z,12Z,15Z)/20:2(11Z,14Z)); PG(16:0/16:0); Phosphate; Pyrophosphate; Stearidonoyl-CoA; Water

References
PMID 3027100, PMID 3755721, PMID 3015943, PMID 1721057, PMID 16682971, PMID 16141072